Vitamin B6 metabolism - Corynebacterium ulcerans BR-AD22
KEGG pathway cul00750
Organism: Corynebacterium ulcerans BR-AD22 (Prokaryotes > Bacteria > Actinomycetota > Corynebacterium)
The steps and any description are KEGG's general ones. This genome's genes are matched to them by orthology.
Class: Metabolism > Metabolism of cofactors and vitamins

Reactions
2-Oxo-3-hydroxy-4-phosphobutanoate <=> O-Phospho-4-hydroxy-L-threonine. O-Phospho-4-hydroxy-L-threonine + 2-Oxoglutarate <=> 2-Oxo-3-hydroxy-4-phosphobutanoate + L-Glutamate (R05085, EC 2.6.1.52). Catalysed by phosphoserine aminotransferase: serC (CULC22_00655).
D-Ribose 5-phosphate + D-Glyceraldehyde 3-phosphate + L-Glutamine => Pyridoxal phosphate. D-Ribose 5-phosphate + D-Glyceraldehyde 3-phosphate + L-Glutamine <=> Pyridoxal phosphate + L-Glutamate + 3 H2O + Orthophosphate (R10089, EC 4.3.3.6). Catalysed by pyridoxal 5'-phosphate synthase pdxS subunit: pdxS (CULC22_00178); pyridoxal 5'-phosphate synthase pdxT subunit: pdxT (CULC22_00179).
O-Phospho-4-hydroxy-L-threonine => 4-Hydroxy-L-threonine. O-Phospho-4-hydroxy-L-threonine + H2O <=> 4-Hydroxy-L-threonine + Orthophosphate (R05086, EC 4.2.3.1). Catalysed by threonine synthase: thrC (CULC22_01577).
Pyridoxal => Pyridoxal phosphate. ATP + Pyridoxal <=> ADP + Pyridoxal phosphate (R00174, EC 2.7.1.35). Catalysed by pyridoxine kinase: pdxY (CULC22_01624).
Pyridoxine => Pyridoxine phosphate. ATP + Pyridoxine <=> ADP + Pyridoxine phosphate (R01909, EC 2.7.1.35). Catalysed by pyridoxine kinase: pdxY.
Pyridoxamine => Pyridoxamine phosphate. ATP + Pyridoxamine <=> ADP + Pyridoxamine phosphate (R02493, EC 2.7.1.35). Catalysed by pyridoxine kinase: pdxY.

Modules complete in this genome
Pyridoxal phosphate biosynthesis, R5P + glyceraldehyde-3P + glutamine => pyridoxal-P (M00916)
